One subsystem of iPSC_DA (opencobra/cobratoolbox), a genome-scale metabolic model of Homo sapiens: 123 reactions and 140 genes.

1. Phosphatidate Cytidylyltransferase
   Proton + Phosphatidate + Cytidine-5'-Triphosphate -> Diphosphate + Cytidine-5'-Diphosphate-Diacylglycerol  (mitochondrion)
   Genes: (CDS1) or (CDS2)

2. Choline Phosphate Cytididyltransferase, EC 2.7.7.15
   Proton + Cytidine-5'-Triphosphate + Choline Phosphate -> Diphosphate + Cytidine-5'-Diphosphatecholine  (cytosol)
   Genes: (PCYT1A) or (PCYT1B)

3. Alkyl Acylglycerol Phosphocholine Transferase
   1-Alkyl 2-Acylglycerol + Cytidine-5'-Diphosphatecholine -> Water + Proton + 1-Alkyl 2-Acylglycerol 3-Phosphocholine + Cytidine 5?-Monophosphate  (cytosol)

4. Phospholipase A2
   Water + 1-Alkyl 2-Acylglycerol 3-Phosphocholine -> Proton + R Total 2 Position + 1-Alkyl 2-Lysoglycerol 3-Phosphocholine  (cytosol)

5. Alkyl Glycerol Phosphate Acyltransferase
   Proton + O-Alkylglycerone Phosphate + R Total 2 Position -> Water + 1-Alkyl 2-Acylglycerol 3-Phosphate  (cytosol)

6. Alkyl Glycerol Phosphate Hydrolase
   Water + 1-Alkyl 2-Acylglycerol 3-Phosphate -> Orthophosphate + 1-Alkyl 2-Acylglycerol  (cytosol)

7. Alkyl Glycerol Phosphocholine Acetyl Transferase
   Acetyl Coenzyme A + 1-Alkyl 2-Lysoglycerol 3-Phosphocholine -> Coenzyme A + 1-Alkyl 2-Acteylglycerol 3-Phosphocholine  (cytosol)

8. Platelet-Activating Factor Acetylhydrolase
   Water + 1-Alkyl 2-Acteylglycerol 3-Phosphocholine -> Proton + Acetate + 1-Alkyl 2-Lysoglycerol 3-Phosphocholine  (cytosol)
   Genes: (PAFAH2) or (PAFAH1B2 and PAFAH1B3) or (PAFAH1B2 and PAFAH1B3 and PAFAH1B1)

9. Phosphatidylinositol Synthase (Homo Sapiens)
   Cytidine-5'-Diphosphate-Diacylglycerol + Myo-Inositol <-> Proton + Cytidine 5?-Monophosphate + 1-Phosphatidyl-1D-Myo-Inositol  (cytosol)
   Genes: (CDIPT) or (CDIPT)

10. Phosphatidylinositol 4-Kinase
   Adenosine Triphosphate + 1-Phosphatidyl-1D-Myo-Inositol -> Proton + Adenosine Diphosphate + 1-Phosphatidyl-1D-Myo-Inositol 4-Phosphate  (cytosol)
   Genes: (PI4KB) or (PI4K2A) or (PI4KA)

11. Phosphatidylinositol 4-Phosphate 5-Kinase
   Adenosine Triphosphate + 1-Phosphatidyl-1D-Myo-Inositol 4-Phosphate -> Proton + Adenosine Diphosphate + Phosphatidylinositol 4,5-Bisphosphate  (cytosol)
   Genes: (PIKFYVE) or (PIP4K2B) or (PIKFYVE) or (PIP4K2C) or (PIP5K1A) or (PIP5K1C) or (PIP5K1B) or (PIP4K2B) or (PIP4K2A) or (PIKFYVE)

12. Diacylglycerol Cholinephosphotransferase
   Cytidine-5'-Diphosphatecholine + 1,2-Diacylglycerol-Bile-Pc-Pool -> Cytidine 5?-Monophosphate + Bile-Pc-Pool  (cytosol)
   Genes: CHPT1 or CEPT1

13. Diacylglycerol Phosphate Kinase (Homo Sapiens)
   Adenosine Triphosphate + Diglyceride -> Proton + Adenosine Diphosphate + Phosphatidate  (cytosol)
   Genes: (DGKI) or (DGKB) or (DGKZ) or (DGKH) or (DGKG) or (DGKB) or (DGKZ) or (DGKD) or (DGKA) or (DGKH) or (DGKE) or (DGKZ) or (DGKB) or (DGKD) or (DGKQ)

14. Phosphatidate Cytidylyltransferase
   Proton + Phosphatidate + Cytidine-5'-Triphosphate -> Diphosphate + Cytidine-5'-Diphosphate-Diacylglycerol  (cytosol)
   Genes: (CDS1) or (CDS2)

15. Phosphatidyl-CMP: Glycerophosphate Phosphatidyltransferase
   Cytidine-5'-Diphosphate-Diacylglycerol + Glycerol 3-Phosphate -> Proton + Cytidine 5?-Monophosphate + Phosphatidyl Glycerol Phosphate  (cytosol)
   Genes: PGS1

16. Phosphatidylglycerol Phosphate Phosphatase (Homo Sapiens)
   Water + Phosphatidyl Glycerol Phosphate -> Orthophosphate + Phosphatidylglycerol  (cytosol)
   Genes: PTPMT1

17. Phosphatidylserine Decarboxylase
   Proton + Phosphatidylserine -> Carbon Dioxide + Phosphatidylethanolamine  (mitochondrion)
   Genes: PISD

18. Lipase, Extracellular, Formation of 1-Linoleoylglycerol
   Water + Diglyceride -> Proton + R Total + 1-Linoleoylglycerol  (extracellular space)
   Genes: (LPL) or (CEL)

19. Lipase, Extracellular, Formation of 1-Oleoylglycerol
   Water + Diglyceride -> Proton + R Total + 1-Oleoylglycerol  (extracellular space)
   Genes: (LPL) or (CEL)

20. Lipase, Extracellular, Formation of 1-Palmitoylglycerol
   Water + Diglyceride -> Proton + R Total + 1-Palmitoylglycerol  (extracellular space)
   Genes: (LPL) or (CEL)

21. Lipase, Extracellular, Formation of 1-Stearoylglycerol
   Water + Diglyceride -> Proton + R Total + 1-Stearoylglycerol  (extracellular space)
   Genes: (LPL) or (CEL)

22. Lipase, Extracellular, Formation of 1-Linoleoylglycerol
   Water + Diglyceride -> Proton + R Total + 1-Arachidonoyl Glycerol  (extracellular space)
   Genes: (LPL) or (CEL)

23. Formation of IDL
   4 Cholesterol + 4 Triglyceride + 0.5 ApoB100 + 0.5 ApoE -> Intermediate Density Lipoprotein  (extracellular space)

24. Formation of LDL
   5 Cholesterol + 2 Phosphatidylcholine + Triglyceride + 2 ApoB100 -> Low Density Lipoprotein  (extracellular space)

25. Lipoprotein Lipase
   Chylomicron -> 77243 Tags-Chylomicron-Pool + Chylomicron-Remnant  (extracellular space)
   Genes: MGLL or ABHD12 or SDC1 or HSPG2 or ABHD6 or LPL or GPIHBP1

26. Lipoprotein Lipase
   Water + Tags-Chylomicron-Pool -> 1,2-Diacylglycerol-Chylomicron-Pool + Fatty-Acid-Chylomicron-Pool  (extracellular space)
   Genes: LPL

27. Triacylglycerol Lipase
   Water + 1,2-Diacylglycerol-Chylomicron-Pool -> Fatty-Acid-Chylomicron-Pool + Monoacylglycerol-Chylomicron-Pool  (extracellular space)
   Genes: PNPLA4 or LIPE or PNPLA3 or LIPG or AADAC or DAGLA or DAGLB or PNLIPRP2 or LIPC or CEL or PNLIP or PNPLA2 or LIPF or PNLIPRP1 or PNLIPRP3

28. Acylglycerol Lipase
   Water + Monoacylglycerol-Chylomicron-Pool -> Glycerol + Fatty-Acid-Ld-Tg1-Pool  (cytosol)
   Genes: MGLL or ABHD12 or ABHD6

29. Glycerol:NADP+ Oxidoreductase
   Nicotinamide Adenine Dinucleotide Phosphate + Glycerol -> Proton + Nicotinamide Adenine Dinucleotide Phosphate - Reduced + D-Glyceraldehyde  (cytosol)
   Genes: AKR1B1 or AKR1A1

30. Glycerol Kinase, EC 2.7.1.30
   Adenosine Triphosphate + Glycerol -> Proton + Adenosine Diphosphate + Glycerol 3-Phosphate  (cytosol)
   Genes: (GK) or (GK2) or (GK) or (GK3)

31. Glycerol-3-Phosphate 1-O-Acyltransferase
   Lauroyl Coenzyme A + Glycerol 3-Phosphate -> Coenzyme A + 1-Dodecanoyl-Glycero-3-Phosphate  (cytosol)
   Genes: GPAM or GPAT3 or GPAT4 or GPAT2

32. Glycerol-3-Phosphate 1-O-Acyltransferase
   Glycerol 3-Phosphate + Tridecanoyl Coenzyme A -> Coenzyme A + 1-Tridecanoyl-Sn-Glycero-3-Phosphate (Ammonium Salt)  (cytosol)
   Genes: GPAM or GPAT3 or GPAT4 or GPAT2

33. Glycerol-3-Phosphate 1-O-Acyltransferase
   Myristoyl Coenzyme A + Glycerol 3-Phosphate -> Coenzyme A + 1-Tetradecanoyl-Sn-Glycero-3-Phosphate  (cytosol)
   Genes: GPAM or GPAT3 or GPAT4 or GPAT2

34. Glycerol-3-Phosphate 1-O-Acyltransferase
   Glycerol 3-Phosphate + 9E-Tetradecenoyl Coenzyme A -> Coenzyme A + 1-(9Z-Tetradecenoyl)-Glycero-3-Phosphate  (cytosol)
   Genes: GPAM or GPAT3 or GPAT4 or GPAT2

35. Glycerol-3-Phosphate 1-O-Acyltransferase
   Glycerol 3-Phosphate + Cis-Myrist-7-Enoyl Coenzyme A -> Coenzyme A + 1-Acylglycerol-3P-7-Tetrade  (cytosol)
   Genes: GPAM or GPAT3 or GPAT4 or GPAT2

36. Glycerol-3-Phosphate 1-O-Acyltransferase
   Glycerol 3-Phosphate + 5Z-Tetradecenoyl Coenzyme A -> Coenzyme A + 1-Acylglycerol-3P-5-Tetrade  (cytosol)
   Genes: GPAM or GPAT3 or GPAT4 or GPAT2

37. Glycerol-3-Phosphate 1-O-Acyltransferase
   Pentadecanoyl Coenzyme A + Glycerol 3-Phosphate -> Coenzyme A + 1-Pentadecanoyl-Glycero-3-Phosphate  (cytosol)
   Genes: GPAM or GPAT3 or GPAT4 or GPAT2

38. Glycerol-3-Phosphate 1-O-Acyltransferase
   Glycerol 3-Phosphate + 7Z-Hexadecenoyl Coenzyme A -> Coenzyme A + 1-Acylglycerol-3P-7-Hexade  (cytosol)
   Genes: GPAM or GPAT3 or GPAT4 or GPAT2

39. Glycerol-3-Phosphate 1-O-Acyltransferase
   Heptadecanoyl Coenzyme A + Glycerol 3-Phosphate -> Coenzyme A + 1-Heptadecanoyl-Glycero-3-Phosphate  (cytosol)
   Genes: GPAM or GPAT3 or GPAT4 or GPAT2

40. Glycerol-3-Phosphate 1-O-Acyltransferase
   Glycerol 3-Phosphate + 10Z-Heptadecenoyl Coenzyme A -> Coenzyme A + 1-Acylglycerol-3P-10-Heptade  (cytosol)
   Genes: GPAM or GPAT3 or GPAT4 or GPAT2

41. Glycerol-3-Phosphate 1-O-Acyltransferase
   Glycerol 3-Phosphate + 9Z-Heptadecenoyl Coenzyme A -> Coenzyme A + 1-(9Z-Heptadecenoyl)-Sn-Glycero-3-Phosphate (Ammonium Salt)  (cytosol)
   Genes: GPAM or GPAT3 or GPAT4 or GPAT2

42. Glycerol-3-Phosphate 1-O-Acyltransferase
   Glycerol 3-Phosphate + 13Z-Octadecenoyl Coenzyme A -> Coenzyme A + 1-Acylglycerol-3P-13-Octade  (cytosol)
   Genes: GPAM or GPAT3 or GPAT4 or GPAT2

43. Glycerol-3-Phosphate 1-O-Acyltransferase
   Glycerol 3-Phosphate + 11Z-Octadecenoyl Coenzyme A -> Coenzyme A + 1-Acylglycerol-3P-Cis-Vac  (cytosol)
   Genes: GPAM or GPAT3 or GPAT4 or GPAT2

44. Glycerol-3-Phosphate 1-O-Acyltransferase
   Glycerol 3-Phosphate + 9E-Octadecenoic Acid -> Coenzyme A + 1-Acylglycerol-3P-9-Octade  (cytosol)
   Genes: GPAM or GPAT3 or GPAT4 or GPAT2

45. Glycerol-3-Phosphate 1-O-Acyltransferase
   Glycerol 3-Phosphate + 7Z-Octadecenoyl Coenzyme A -> Coenzyme A + 1-Acylglycerol-3P-7-Octade  (cytosol)
   Genes: GPAM or GPAT3 or GPAT4 or GPAT2

46. Glycerol-3-Phosphate 1-O-Acyltransferase
   (6Z,9Z)-Octadecadienoyl Coenzyme A + Glycerol 3-Phosphate -> Coenzyme A + 1-Acylglycerol-3P-6,9-Octa  (cytosol)
   Genes: GPAM or GPAT3 or GPAT4 or GPAT2

47. Glycerol-3-Phosphate 1-O-Acyltransferase
   Glycerol 3-Phosphate + Nonadecanoyl Coenzyme A -> Coenzyme A + 1-Nonadecanoyl-Glycero-3-Phosphate  (cytosol)
   Genes: GPAM or GPAT3 or GPAT4 or GPAT2

48. Glycerol-3-Phosphate 1-O-Acyltransferase
   Arachidoyl Coenzyme A + Glycerol 3-Phosphate -> Coenzyme A + 1-Eicosanoyl-Glycero-3-Phosphate  (cytosol)
   Genes: GPAM or GPAT3 or GPAT4 or GPAT2

49. Glycerol-3-Phosphate 1-O-Acyltransferase
   Glycerol 3-Phosphate + 13Z-Eicosenoyl Coenzyme A -> Coenzyme A + 1-Acylglycerol-3P-13-Eicose  (cytosol)
   Genes: GPAM or GPAT3 or GPAT4 or GPAT2

50. Glycerol-3-Phosphate 1-O-Acyltransferase
   Glycerol 3-Phosphate + 11Z-Eicosenoyl Coenzyme A -> Coenzyme A + 1-(11Z-Eicosenoyl)-Glycero-3-Phosphate  (cytosol)
   Genes: GPAM or GPAT3 or GPAT4 or GPAT2

51. Glycerol-3-Phosphate 1-O-Acyltransferase
   Glycerol 3-Phosphate + 9Z-Eicosenoyl Coenzyme A -> Coenzyme A + 1-Acylglycerol-3P-9-Eicose  (cytosol)
   Genes: GPAM or GPAT3 or GPAT4 or GPAT2

52. Glycerol-3-Phosphate 1-O-Acyltransferase
   Glycerol 3-Phosphate + 8Z,11Z-Eicosadienoyl Coenzyme A -> Coenzyme A + 1-Acylglycerol-3P-8,11-Eico  (cytosol)
   Genes: GPAM or GPAT3 or GPAT4 or GPAT2

53. Glycerol-3-Phosphate 1-O-Acyltransferase
   Glycerol 3-Phosphate + 5Z,8Z,11Z-Eicosatrienoyl Coenzyme A -> Coenzyme A + 1-Acylglycerol-3P-5,8,11-Eico  (cytosol)
   Genes: GPAM or GPAT3 or GPAT4 or GPAT2

54. Glycerol-3-Phosphate 1-O-Acyltransferase
   Glycerol 3-Phosphate + Heneicosanoyl Coenzyme A -> Coenzyme A + 1-Heneicosanoyl-Glycero-3-Phosphate  (cytosol)
   Genes: GPAM or GPAT3 or GPAT4 or GPAT2

55. Glycerol-3-Phosphate 1-O-Acyltransferase
   Glycerol 3-Phosphate + Docosanoyl Coenzyme A -> Coenzyme A + 1-Docosanoyl-Glycero-3-Phosphate  (cytosol)
   Genes: GPAM or GPAT3 or GPAT4 or GPAT2

56. Glycerol-3-Phosphate 1-O-Acyltransferase
   Glycerol 3-Phosphate + Docosenoyl Coenzyme A -> Coenzyme A + 1-Acylglycerol-3P-13-Docose  (cytosol)
   Genes: GPAM or GPAT3 or GPAT4 or GPAT2

57. Glycerol-3-Phosphate 1-O-Acyltransferase
   Glycerol 3-Phosphate + 11Z-Docosenoyl Coenzyme A -> Coenzyme A + 1-(11Z-Docosenoyl)-Glycero-3-Phosphate  (cytosol)
   Genes: GPAM or GPAT3 or GPAT4 or GPAT2

58. Glycerol-3-Phosphate 1-O-Acyltransferase
   Glycerol 3-Phosphate + Tricosanoyl Coenzyme A -> Coenzyme A + 1-Acylglycerol-3P-Trico  (cytosol)
   Genes: GPAM or GPAT3 or GPAT4 or GPAT2

59. Glycerol-3-Phosphate 1-O-Acyltransferase
   Tetracosanoyl Coenzyme A + Glycerol 3-Phosphate -> Coenzyme A + 1-Acylglycerol-3P-Tetraco  (cytosol)
   Genes: GPAM or GPAT3 or GPAT4 or GPAT2

60. Glycerol-3-Phosphate 1-O-Acyltransferase
   Cis-15-Tetracosenoyl Coenzyme A + Glycerol 3-Phosphate -> Coenzyme A + 1-Acylglycerol-3P-15-Tetra  (cytosol)
   Genes: GPAM or GPAT3 or GPAT4 or GPAT2

61. Glycerol-3-Phosphate 1-O-Acyltransferase
   Hexacosanoyl Coenzyme A + Glycerol 3-Phosphate -> Coenzyme A + 1-Acylglycerol-3P-Hexacosa  (cytosol)
   Genes: GPAM or GPAT3 or GPAT4 or GPAT2

62. Glycerol-3-Phosphate 1-O-Acyltransferase
   Glycerol 3-Phosphate + 17Z-Hexacosenoyl Coenzyme A -> Coenzyme A + 1-Acylglycerol-3P-Hexecose  (cytosol)
   Genes: GPAM or GPAT3 or GPAT4 or GPAT2

63. Glycerol-3-Phosphate 1-O-Acyltransferase
   Alpha-Linolenoyl Coenzyme A + Glycerol 3-Phosphate -> Coenzyme A + 1-(9Z,12Z,15Z-Octadecatrienoyl)-Glycero-3-Phosphate  (cytosol)
   Genes: GPAM or GPAT3 or GPAT4 or GPAT2

64. Glycerol-3-Phosphate 1-O-Acyltransferase
   Stearidonoyl Coenzyme A + Glycerol 3-Phosphate -> Coenzyme A + 1-(6Z,9Z,12Z,15Z-Octadecatetraenoyl)-Glycero-3-Phosphate  (cytosol)
   Genes: GPAM or GPAT3 or GPAT4 or GPAT2

65. Glycerol-3-Phosphate 1-O-Acyltransferase
   (8Z,11Z,14Z,17Z)-Eicosatetraenoyl Coenzyme A + Glycerol 3-Phosphate -> Coenzyme A + 1-Acylglycerol-3P-8,11,14,17-Eico  (cytosol)
   Genes: GPAM or GPAT3 or GPAT4 or GPAT2

66. Glycerol-3-Phosphate 1-O-Acyltransferase
   Eicosa-5,8,11,14,17-All-Cis-Pentaenoyl Coenzyme A + Glycerol 3-Phosphate -> Coenzyme A + 1-(5Z,8Z,11Z,14Z,17Z-Eicosapentaenoyl)-Glycero-3-Phosphate  (cytosol)
   Genes: GPAM or GPAT3 or GPAT4 or GPAT2

67. Glycerol-3-Phosphate 1-O-Acyltransferase
   Docosa-7,10,13,16,19-All-Cis-Pentaenoyl Coenzyme A + Glycerol 3-Phosphate -> Coenzyme A + 1-Acylglycerol-3P-7,10,13,16,19-Docosa  (cytosol)
   Genes: GPAM or GPAT3 or GPAT4 or GPAT2

68. Glycerol-3-Phosphate 1-O-Acyltransferase
   (9Z,12Z,15Z,18Z,21Z)-Tetracosapentaenoyl Coenzyme A + Glycerol 3-Phosphate -> Coenzyme A + 1-Acylglycerol-3P-9,12,15,18,21-Tetra  (cytosol)
   Genes: GPAM or GPAT3 or GPAT4 or GPAT2

69. Glycerol-3-Phosphate 1-O-Acyltransferase
   Tetracosa-6,9,12,15,18,21-All-Cis-Hexaenoyl Coenzyme A + Glycerol 3-Phosphate -> Coenzyme A + 1-Acylglycerol-3P-6,9,12,15,18,21-Tetra  (cytosol)
   Genes: GPAM or GPAT3 or GPAT4 or GPAT2

70. Glycerol-3-Phosphate 1-O-Acyltransferase
   Cervonyl Coenzyme A + Glycerol 3-Phosphate -> Coenzyme A + 1-(4Z,7Z,10Z,13Z,16Z,19Z-Docosahexaenoyl)-Glycero-3-Phosphate  (cytosol)
   Genes: GPAM or GPAT3 or GPAT4 or GPAT2

71. Glycerol-3-Phosphate 1-O-Acyltransferase
   Glycerol 3-Phosphate + 11Z,14Z,17Z-Eicosatrienoyl Coenzyme A -> Coenzyme A + 1-Acylglycerol-3P-11,14,17-Eico  (cytosol)
   Genes: GPAM or GPAT3 or GPAT4 or GPAT2

72. Glycerol-3-Phosphate 1-O-Acyltransferase
   Glycerol 3-Phosphate + 13Z,16Z,19Z-Docosatrienoyl Coenzyme A -> Coenzyme A + 1-Acylglycerol-3P-13,16,19-Doco  (cytosol)
   Genes: GPAM or GPAT3 or GPAT4 or GPAT2

73. Glycerol-3-Phosphate 1-O-Acyltransferase
   Glycerol 3-Phosphate + 10Z,13Z,16Z,19Z-Docosatetraenoyl Coenzyme A -> Coenzyme A + 1-Acylglycerol-3P-10,13,16,19-Doco  (cytosol)
   Genes: GPAM or GPAT3 or GPAT4 or GPAT2

74. Glycerol-3-Phosphate 1-O-Acyltransferase
   Glycerol 3-Phosphate + 12Z,15Z,18Z,21Z-Tetracosatetraenoyl Coenzyme A -> Coenzyme A + 1-Acylglycerol-3P-12,15,18,21-Tetra  (cytosol)
   Genes: GPAM or GPAT3 or GPAT4 or GPAT2

75. Glycerol-3-Phosphate 1-O-Acyltransferase
   Gamma-Linolenoyl Coenzyme A + Glycerol 3-Phosphate -> Coenzyme A + 1-(6Z,9Z,12Z-Octadecatrienoyl)-Glycero-3-Phosphate  (cytosol)
   Genes: GPAM or GPAT3 or GPAT4 or GPAT2

76. Glycerol-3-Phosphate 1-O-Acyltransferase
   Dihomo-Gamma-Linolenyl Coenzyme A + Glycerol 3-Phosphate -> Coenzyme A + 1-(8Z,11Z,14Z-Eicosatrienoyl)-Glycero-3-Phosphate  (cytosol)
   Genes: GPAM or GPAT3 or GPAT4 or GPAT2

77. Glycerol-3-Phosphate 1-O-Acyltransferase
   Adrenoyl Coenzyme A + Glycerol 3-Phosphate -> Coenzyme A + 1-(7Z,10Z,13Z,16Z-Docosatetraenoyl)-Glycero-3-Phosphate  (cytosol)
   Genes: GPAM or GPAT3 or GPAT4 or GPAT2

78. Glycerol-3-Phosphate 1-O-Acyltransferase
   (9Z,12Z,15Z,18Z)-Tetracosatetraenoyl Coenzyme A + Glycerol 3-Phosphate -> Coenzyme A + 1-Acylglycerol-3P-9,12,15,18-Tetraco  (cytosol)
   Genes: GPAM or GPAT3 or GPAT4 or GPAT2

79. Glycerol-3-Phosphate 1-O-Acyltransferase
   Tetracosa-6,9,12,15,18-All-Cis-Pentaenoyl Coenzyme A + Glycerol 3-Phosphate -> Coenzyme A + 1-Acylglycerol-3P-6,9,12,15,18-Tetraco  (cytosol)
   Genes: GPAM or GPAT3 or GPAT4 or GPAT2

80. Glycerol-3-Phosphate 1-O-Acyltransferase
   (4Z,7Z,10Z,13Z,16Z)-Docosapentaenoyl Coenzyme A + Glycerol 3-Phosphate -> Coenzyme A + 1-Acylglycerol-3P-4,7,10,13,16-Docosa  (cytosol)
   Genes: GPAM or GPAT3 or GPAT4 or GPAT2

81. 1-Acylglycerol-3-Phosphate O-Acyltransferase
   Monoacylglycerol 2 + Acyl Coenzyme A-Ld-Tg2-Pool -> Coenzyme A + Phosphatidate  (cytosol)
   Genes: ABHD5 or AGPAT4 or MBOAT2 or AGPAT5 or AGPAT3 or AGPAT2 or MBOAT1 or LCLAT1 or AGPAT1 or AGPAT1 or AGPAT1 or AGPAT1 or AGPAT1 or AGPAT1 or AGPAT1

82. 1-Acylglycerol-3-Phosphate O-Acyltransferase
   Acyl Coenzyme A-Ld-Ps-Pool + 1-Acylglycerol-3P-Ld-Ps-Pool -> Coenzyme A + Phosphatidate-Ld-Ps-Pool  (cytosol)
   Genes: ABHD5 or AGPAT4 or MBOAT2 or AGPAT5 or AGPAT3 or AGPAT2 or MBOAT1 or LCLAT1 or AGPAT1 or AGPAT1 or AGPAT1 or AGPAT1 or AGPAT1 or AGPAT1 or AGPAT1

83. Phosphatidate Phosphatase
   Water + Phosphatidate-Ld-Ps-Pool -> Orthophosphate + 1,2-Diacylglycerol-Ld-Ps-Pool  (cytosol)
   Genes: PLPP1 or LPIN2 or PLPPR2 or PLPPR4 or PLPPR3 or LPIN3 or LPIN1 or PLPP2 or PLPP5 or PLPP3 or PLPP4

84. Triacylglycerol Lipase
   Water + 1,2-Diacylglycerol-Ld-Ps-Pool -> 1-Acylglycerol-Ld-Ps-Pool + Fatty-Acid-Ld-Ps-Pool  (cytosol)
   Genes: PNPLA4 or LIPE or PNPLA3 or LIPG or AADAC or DAGLA or DAGLB or PNLIPRP2 or LIPC or CEL or PNLIP or PNPLA2 or LIPF or PNLIPRP1 or PNLIPRP3

85. Acylglycerol Lipase
   Water + 1-Acylglycerol-Ld-Ps-Pool -> Glycerol + Fatty-Acid-Ld-Ps-Pool  (cytosol)
   Genes: MGLL or ABHD12 or ABHD6

86. 1-Acylglycerol-3-Phosphate O-Acyltransferase
   Acyl Coenzyme A-Bile-Pc-Pool + 1-Acylglycerol-3P-Bile-Pc-Pool -> Coenzyme A + Phosphatidate-Bile-Pc-Pool  (cytosol)
   Genes: ABHD5 or AGPAT4 or MBOAT2 or AGPAT5 or AGPAT3 or AGPAT2 or MBOAT1 or LCLAT1 or AGPAT1 or AGPAT1 or AGPAT1 or AGPAT1 or AGPAT1 or AGPAT1 or AGPAT1

87. Phosphatidate Phosphatase
   Water + Phosphatidate-Bile-Pc-Pool -> Orthophosphate + 1,2-Diacylglycerol-Bile-Pc-Pool  (cytosol)
   Genes: PLPP1 or LPIN2 or PLPPR2 or PLPPR4 or PLPPR3 or LPIN3 or LPIN1 or PLPP2 or PLPP5 or PLPP3 or PLPP4

88. Acyl Coenzyme A:1-Acyl-Sn-Glycero-3-Phosphocholine O-Acyltransferase
   1-Acyl-Sn-Glycero-3-Phosphocholine + Acyl Coenzyme A-Ld-Pc-Pool -> Coenzyme A + Phosphatidylcholine  (cytosol)
   Genes: LPCAT2 or LPCAT3 or LPCAT1 or LPCAT4

89. Phosphatidylserine Synthase Homo Sapiens
   L-Serine + Phosphatidylcholine <-> Choline + Phosphatidylserine  (cytosol)
   Genes: PTDSS1

90. Phosphatidylserine Synthase Homo Sapiens
   L-Serine + Phosphatidylethanolamine <-> Ethanolamine + Phosphatidylserine  (cytosol)
   Genes: PTDSS2

91. Ethanolamine Kinase, EC 2.7.1.82
   Adenosine Triphosphate + Ethanolamine -> Proton + Adenosine Diphosphate + Ethanolamine Phosphate  (cytosol)
   Genes: (CHKA) or (ETNK1) or (CHKA) or (ETNK2) or (CHKB)

92. Phosphoethanolamine Cytidyltransferase, EC 2.7.7.14
   Proton + Cytidine-5'-Triphosphate + Ethanolamine Phosphate -> Diphosphate + Cytidine-5'-Diphosphate-Ethanolamine  (cytosol)
   Genes: PCYT2

93. Ethanolaminephosphotransferase
   Cytidine-5'-Diphosphate-Ethanolamine + 1,2-Diacylglycerol-Ld-Pe-Pool -> Proton + Cytidine 5?-Monophosphate + Phosphatidylethanolamine  (cytosol)
   Genes: CEPT1 or SELENOI

94. Phospholipase D
   Water + Proton + Phosphatidylethanolamine -> Ethanolamine + Phosphatidate-Ld-Pe-Pool  (cytosol)
   Genes: PLD1 or PLD3 or PLD2 or PLD4

95. Phosphatidate Phosphatase
   Water + Phosphatidate-Ld-Pe-Pool -> Orthophosphate + 1,2-Diacylglycerol-Ld-Pe-Pool  (cytosol)
   Genes: PLPP1 or LPIN2 or PLPPR2 or PLPPR4 or PLPPR3 or LPIN3 or LPIN1 or PLPP2 or PLPP5 or PLPP3 or PLPP4

96. Triacylglycerol Lipase
   Water + 1,2-Diacylglycerol-Ld-Pe-Pool -> Fatty-Acid-Ld-Pe-Pool + 1-Acylglycerol-Ld-Pe-Pool  (cytosol)
   Genes: PNPLA4 or LIPE or PNPLA3 or LIPG or AADAC or DAGLA or DAGLB or PNLIPRP2 or LIPC or CEL or PNLIP or PNPLA2 or LIPF or PNLIPRP1 or PNLIPRP3

97. Acylglycerol Lipase
   Water + 1-Acylglycerol-Ld-Pe-Pool -> Glycerol + Fatty-Acid-Ld-Pe-Pool  (cytosol)
   Genes: MGLL or ABHD12 or ABHD6

98. Phospholipase A2
   Water + Phosphatidylethanolamine -> 1-Acyl-Sn-Glycero-3-Phosphoethanolamine + Fatty-Acid-Ld-Pe-Pool  (cytosol)
   Genes: PLA2G10 or PLA2G3 or PLA2G4C or PLA2G4A or PLA2G2D or PLA2G12A or PLA2G5 or PLA2G12B or PLA2G2F or PLA2G4D or PLB1 or PLA2G4F or JMJD7-PLA2G4B or PLA2G1B or PLAAT3 or PLA2G6 or PLA2G2C or PLA2G4E or PLA2G2A or PLA2G2E or PLA2G4B

99. Lysophospholipase
   Water + 1-Acyl-Sn-Glycero-3-Phosphoethanolamine -> Fatty-Acid-Ld-Pe-Pool + Sn-Glycerol-3-Pe  (cytosol)
   Genes: LYPLA2 or PNPLA6 or PLA2G15 or LGALS13 or CLC or PLA2G4A or LYPLA1 or PNPLA7 or PNPLA8 or PLB1 or ASPG or CLCF1

100. Sn-Glycero-3-Phosphoethanolamine Glycerophosphohydrolase
   Water + Sn-Glycerol-3-Pe -> Proton + Ethanolamine + Glycerol 3-Phosphate  (cytosol)
   Genes: GPCPD1

101. Glycerol-3-Phosphate 1-O-Acyltransferase
   Glycerol 3-Phosphate + (11Z,14Z)-Icosadienoyl Coenzyme A -> Coenzyme A + 1-(11Z,14Z-Eicosadienoyl)-Glycero-3-Phosphate  (cytosol)
   Genes: GPAM or GPAT3 or GPAT4 or GPAT2

102. Glycerol-3-Phosphate 1-O-Acyltransferase
   Glycerol 3-Phosphate + 13Z,16Z-Docosadienoyl Coenzyme A -> Coenzyme A + 1-(13Z,16Z-Docosadienoyl)-Glycero-3-Phosphate  (cytosol)
   Genes: GPAM or GPAT3 or GPAT4 or GPAT2

103. Glycerol-3-Phosphate 1-O-Acyltransferase
   Glycerol 3-Phosphate + 10Z,13Z,16Z-Docosatrienoyl Coenzyme A -> Coenzyme A + 1-Acylglycerol-3P-10,13,16-Docosa  (cytosol)
   Genes: GPAM or GPAT3 or GPAT4 or GPAT2

104. S-Adenosyl-L-Methionine:Phosphatidylethanolamine N-Methyltransferase
   S-Adenosyl-L-Methionine + Phosphatidylethanolamine -> Proton + S-Adenosyl-L-Homocysteine + Pe-Nme-Ld-Pool  (cytosol)
   Genes: PEMT

105. S-Adenosyl-L-Methionine:Phosphatidyl-N-Methylethanolamine N-Methyltransferase
   S-Adenosyl-L-Methionine + Pe-Nme-Ld-Pool -> Proton + S-Adenosyl-L-Homocysteine + Phosphatidyl-N-Dimethylethanolamine  (cytosol)
   Genes: PEMT

106. S-Adenosyl-L-Methionine:Phosphatidyl-N-Dimethylethanolamine N-Methyltransferase
   Proton + S-Adenosyl-L-Methionine + Phosphatidyl-N-Dimethylethanolamine -> S-Adenosyl-L-Homocysteine + Phosphatidylcholine  (cytosol)
   Genes: PEMT

107. S-Adenosyl-L-Methionine:Ethanolamine-Phosphate N-Methyltransferase, EC 2.1.1.103
   S-Adenosyl-L-Methionine + Ethanolamine Phosphate <-> Proton + S-Adenosyl-L-Homocysteine + N-Methylethanolaminium Phosphate  (cytosol)

108. Phospholipase D
   Water + Proton + Phosphatidylcholine -> Choline + Phosphatidate-Ld-Pc-Pool  (cytosol)
   Genes: PLD1 or PLD3 or PLD2 or PLD4 or PLD6

109. Phosphatidate Phosphatase
   Water + Phosphatidate-Ld-Pc-Pool -> Orthophosphate + 1,2-Diacylglycerol-Ld-Pc-Pool  (cytosol)
   Genes: PLPP1 or LPIN2 or PLPPR2 or PLPPR4 or PLPPR3 or LPIN3 or LPIN1 or PLPP2 or PLPP5 or PLPP3 or PLPP4

110. Triacylglycerol Lipase
   Water + 1,2-Diacylglycerol-Ld-Pc-Pool -> Fatty-Acid-Ld-Pc-Pool + 1-Acylglycerol-Ld-Pc-Pool  (cytosol)
   Genes: PNPLA4 or LIPE or PNPLA3 or LIPG or AADAC or DAGLA or DAGLB or PNLIPRP2 or LIPC or CEL or PNLIP or PNPLA2 or LIPF or PNLIPRP1 or PNLIPRP3

111. Acylglycerol Lipase
   Water + 1-Acylglycerol-Ld-Pc-Pool -> Glycerol + Fatty-Acid-Ld-Pc-Pool  (cytosol)
   Genes: MGLL or ABHD12 or ABHD6

112. Acetylcholinesterase
   Water + Acetylcholine -> Proton + Acetate + Choline  (cytosol)
   Genes: ACHE or BCHE

113. Triacylglycerol Lipase
   Water + Diglyceride -> 1-Acylglycerol-Ld-Tg1-Pool + Fatty-Acid-Ld-Tg2-Pool  (cytosol)
   Genes: PNPLA4 or LIPE or PNPLA3 or LIPG or AADAC or DAGLA or DAGLB or PNLIPRP2 or LIPC or CEL or PNLIP or PNPLA2 or LIPF or PNLIPRP1 or PNLIPRP3

114. Acylglycerol Lipase
   Water + 1-Acylglycerol-Ld-Tg1-Pool -> Glycerol + Fatty-Acid-Ld-Tg1-Pool  (cytosol)
   Genes: MGLL or ABHD12 or ABHD6

115. Triacylglycerol Lipase
   Water + 1,2-Diacylglycerol-Ld-Pi-Pool -> 1-Acylglycerol-Ld-Pi-Pool + Fatty-Acid-Ld-Pi-Pool  (cytosol)
   Genes: PNPLA4 or LIPE or PNPLA3 or LIPG or AADAC or DAGLA or DAGLB or PNLIPRP2 or LIPC or CEL or PNLIP or PNPLA2 or LIPF or PNLIPRP1 or PNLIPRP3

116. Acylglycerol Lipase
   Water + 1-Acylglycerol-Ld-Pi-Pool -> Glycerol + Fatty-Acid-Ld-Pi-Pool  (cytosol)
   Genes: MGLL or ABHD12 or ABHD6

117. Formate Dehydrogenase
   2 Proton + Palmitoyl Coenzyme A (N-C16:0 Coenzyme A) + 2 Nicotinamide Adenine Dinucleotide Phosphate - Reduced -> Coenzyme A + 2 Nicotinamide Adenine Dinucleotide Phosphate + Hexadecanol  (peroxisome)
   Genes: FAR2 or FAR1

118. 1-Acyl-Glycerone-3-Phosphate:Long-Chain-Alcohol O-3-Phospho-2-Oxopropanyltransferase
   Acyl-Dihydroxyacetone Phosphate + Hexadecanol -> Hexadecanoate (N-C16:0) + O-Alkylglycerone Phosphate  (peroxisome)
   Genes: AGPS

119. 1-Acylglycerol-3-Phosphate O-Acyltransferase
   Acyl Coenzyme A-Ld-Sm-Pool + 1-Acylglycerol-3P-Ld-Sm-Pool -> Coenzyme A + Phosphatidate-Ld-Sm-Pool  (cytosol)
   Genes: ABHD5 or AGPAT4 or MBOAT2 or AGPAT5 or AGPAT3 or AGPAT2 or MBOAT1 or LCLAT1 or AGPAT1 or AGPAT1 or AGPAT1 or AGPAT1 or AGPAT1 or AGPAT1 or AGPAT1

120. Phosphatidate Phosphatase
   Water + Phosphatidate-Ld-Sm-Pool -> Orthophosphate + 1,2-Diacylglycerol-Ld-Sm-Pool  (cytosol)
   Genes: PLPP1 or LPIN2 or PLPPR2 or PLPPR4 or PLPPR3 or LPIN3 or LPIN1 or PLPP2 or PLPP5 or PLPP3 or PLPP4

121. Triacylglycerol Lipase
   Water + 1,2-Diacylglycerol-Ld-Sm-Pool -> 1-Acylglycerol-Ld-Sm-Pool + Fatty-Acid-Ld-Sm-Pool  (cytosol)
   Genes: PNPLA4 or LIPE or PNPLA3 or LIPG or AADAC or DAGLA or DAGLB or PNLIPRP2 or LIPC or CEL or PNLIP or PNPLA2 or LIPF or PNLIPRP1 or PNLIPRP3

122. Acylglycerol Kinase
   Proton + Adenosine Triphosphate + 1-Acylglycerol-Ld-Sm-Pool -> Adenosine Diphosphate + 1-Acylglycerol-3P-Ld-Sm-Pool  (cytosol)
   Genes: AGK

123. Acylglycerol Lipase
   Water + 1-Acylglycerol-Ld-Sm-Pool -> Glycerol + Fatty-Acid-Ld-Sm-Pool  (cytosol)
   Genes: MGLL or ABHD12 or ABHD6

Genes: CDIPT, CDS1, CDS2, PCYT1A, PCYT1B, DGKI, DGKB, DGKZ, DGKH, DGKG, DGKD, DGKA, DGKE, DGKQ, CHKA, ETNK1, ETNK2, CHKB, PAFAH2, PAFAH1B2, PAFAH1B3, PAFAH1B1, PCYT2, PTPMT1, PGS1, PIKFYVE, PIP4K2B, PIP4K2C, PIP5K1A, PIP5K1C, PIP5K1B, PIP4K2A, PI4KB, PI4K2A, PI4KA, PISD, PTDSS1, PTDSS2, AKR1B1, AKR1A1, LPL, CEL, GK, GK2, GK3, MGLL, ABHD12, SDC1, HSPG2, ABHD6, GPIHBP1, PNPLA4, LIPE, PNPLA3, LIPG, AADAC, DAGLA, DAGLB, PNLIPRP2, LIPC, PNLIP, PNPLA2, LIPF, PNLIPRP1, PNLIPRP3, CHPT1, CEPT1, GPAM, GPAT3, GPAT4, GPAT2, ABHD5, AGPAT4, MBOAT2, AGPAT5, AGPAT3, AGPAT2, MBOAT1, LCLAT1, AGPAT1, PLPP1, LPIN2, PLPPR2, PLPPR4, PLPPR3, LPIN3, LPIN1, PLPP2, PLPP5, PLPP3, PLPP4, SELENOI, PLD1, PLD3, PLD2, PLD4, PLD6, LPCAT2, LPCAT3, LPCAT1, LPCAT4, ACHE, BCHE, PLA2G10, PLA2G3, PLA2G4C, PLA2G4A, PLA2G2D, PLA2G12A, PLA2G5, PLA2G12B, PLA2G2F, PLA2G4D, PLB1, PLA2G4F, JMJD7-PLA2G4B, PLA2G1B, PLAAT3, PLA2G6, PLA2G2C, PLA2G4E, PLA2G2A, PLA2G2E, PLA2G4B, LYPLA2, PNPLA6, PLA2G15, LGALS13, CLC, LYPLA1, PNPLA7, PNPLA8, ASPG, CLCF1, GPCPD1, PEMT, AGK, FAR2, FAR1, AGPS

Subsystem: Glycerophospholipid metabolism